AGORA2 Bacillus cereus VDM021: Purine synthesis
Organism: Bacillus cereus VDM021
11 reactions and 13 genes.

- N6-(1,2-Dicarboxyethyl)-AMP <-> AMP + Fumarate in the cytosol. adenylsuccinate lyase (EC 4.3.2.2), encoded by (WP_016132492.1 or KOY_RS03000) or (KOY_RS03000 or WP_016132492.1).
- (S)-2-[5-Amino-1-(5-phospho-D-ribosyl)imidazole-4-carboxamido]succinate <-> 5-Amino-1-(5-Phospho-D-ribosyl)imidazole-4-carboxamide + Fumarate in the cytosol. adenylosuccinate lyase (EC 4.3.2.2), encoded by (WP_016132492.1 or KOY_RS03000) or (KOY_RS03000 or WP_016132492.1).
- 10-Formyltetrahydrofolate + 5-Amino-1-(5-Phospho-D-ribosyl)imidazole-4-carboxamide <-> 5-Formamido-1-(5-phospho-D-ribosyl)imidazole-4-carboxamide + 5,6,7,8-Tetrahydrofolate in the cytosol. Phosphoribosylaminoimidazolecarboxamide Formyltransferase (EC 2.1.2.3), encoded by 1085386.3.874_12.peg.
- H2O + IMP <-> 5-Formamido-1-(5-phospho-D-ribosyl)imidazole-4-carboxamide in the cytosol. IMP Cyclohydrolase (EC 2.1.2.3, 3.5.4.10), encoded by 1085386.3.874_12.peg.
- L-glutamine + H2O + 5-Phospho-alpha-D-ribose 1-diphosphate -> L-glutamate + Diphosphate + 5-Phospho-beta-D-ribosylamine in the cytosol. Glutamine Phosphoribosyldiphosphate Amidotransferase (EC 2.4.2.14), encoded by 1085386.3.871.peg.
- ATP + Glycine + 5-Phospho-beta-D-ribosylamine -> ADP + N1-(5-Phospho-D-ribosyl)glycinamide + H+ + phosphate in the cytosol. phosphoribosylglycinamide synthetase (EC 6.3.4.13), encoded by 1085386.3.875.peg.
- 10-Formyltetrahydrofolate + N1-(5-Phospho-D-ribosyl)glycinamide -> N2-Formyl-N1-(5-phospho-D-ribosyl)glycinamide + H+ + 5,6,7,8-Tetrahydrofolate in the cytosol. phosphoribosylglycinamide formyltransferase, irreversible (EC 2.1.2.2), encoded by 1085386.3.873_3.peg.
- ATP + N2-Formyl-N1-(5-phospho-D-ribosyl)glycinamide + L-glutamine + H2O -> ADP + 2-(Formamido)-N1-(5-phospho-D-ribosyl)acetamidine + L-glutamate + H+ + phosphate in the cytosol. Phosphoribosylformylglycinamidine Synthase (EC 6.3.5.3), encoded by 1085386.3.868_7.peg or 1085386.3.869_6.peg or 1085386.3.870_5.peg.
- ATP + 2-(Formamido)-N1-(5-phospho-D-ribosyl)acetamidine -> ADP + 5-amino-1-(5-phospho-D-ribosyl)imidazole + 2 H+ + phosphate in the cytosol. phosphoribosylaminoimidazole synthase (EC 6.3.3.1), encoded by 1085386.3.872_8.peg.
- 5-amino-1-(5-phospho-D-ribosyl)imidazole + ATP + Bicarbonate -> 5-amino-1-(5-phospho-D-ribosyl)imidazole-4-carboxylate + ADP + H+ + phosphate in the cytosol. Phosphoribosylaminoimidazole carboxylase (EC 4.1.1.21), encoded by 1085386.3.864_22.peg or 1085386.3.865_9.peg.
- 5-amino-1-(5-phospho-D-ribosyl)imidazole-4-carboxylate + L-aspartate + ATP -> (S)-2-[5-Amino-1-(5-phospho-D-ribosyl)imidazole-4-carboxamido]succinate + ADP + H+ + phosphate in the cytosol. phosphoribosylaminoimidazolesuccinocarboxamide synthase (EC 6.3.2.6), encoded by 1085386.3.867_10.peg.

Genes: WP_016132492.1, KOY_RS03000, 1085386.3.874_12.peg, 1085386.3.864_22.peg, 1085386.3.865_9.peg, 1085386.3.873_3.peg, 1085386.3.871.peg, 1085386.3.875.peg, 1085386.3.872_8.peg, 1085386.3.867_10.peg, 1085386.3.868_7.peg, 1085386.3.869_6.peg, 1085386.3.870_5.peg